Biopterin metabolism in Homo sapiens
Subsystem of blankName (saracardoso/Metabolic_Models), a genome-scale metabolic model of Homo sapiens. It holds 27 reactions and 12 genes.

- GTP + H2O -> 6-[(1S,2R)-1,2-dihydroxy-3-triphosphooxypropyl]-7,8-dihydropterin + formate + H+ in the cytosol. MAR04160 (EC 3.5.4.16), encoded by GCH1. PMID 10727395.
- 6-[(1S,2R)-1,2-dihydroxy-3-triphosphooxypropyl]-7,8-dihydropterin -> 6-pyruvoyltetrahydropterin + triphosphate in the cytosol. MAR04163 (EC 4.2.3.12), encoded by PTS. PMID 7493990.
- 6-pyruvoyltetrahydropterin + 2 H+ + 2 NADPH <-> 2 NADP+ + tetrahydrobiopterin in the cytosol. MAR04165 (EC 1.1.1.153), encoded by SPR.
- dihydrobiopterin + H+ + NADPH <-> NADP+ + tetrahydrobiopterin in the cytosol. MAR04523 (EC 1.5.1.34), encoded by QDPR. PMID 7317032.
- O2 + tetrahydrobiopterin + tryptophan -> 5-hydroxy-L-tryptophan + dihydrobiopterin + H2O in the cytosol. L-Tryptophan, Tetrahydrobiopterin:Oxygen Oxidoreductase (5-Hydroxylating) (EC 1.14.16.4), encoded by TPH1 or TPH2.
- 5-methyl-THF + dihydrobiopterin -> 5,10-methylene-THF + H+ + tetrahydrobiopterin in the cytosol. MAR08740, no gene assigned. Closed in the default model.
- 6-pyruvoyltetrahydropterin + H+ + NADPH -> 6-lactoyl-5,6,7,8-tetrahydropterin + NADP+ in the cytosol. MAR04166 (EC 1.1.1.153, 1.1.1.220), encoded by SPR. PMID 1883349, 2511841. Closed in the default model.
- 6-lactoyl-5,6,7,8-tetrahydropterin + H+ + NADPH -> NADP+ + tetrahydrobiopterin in the cytosol. MAR04167 (EC 1.1.1.153), encoded by SPR. PMID 1883349. Closed in the default model.
- 6-[(1S,2R)-1,2-dihydroxy-3-triphosphooxypropyl]-7,8-dihydropterin + 3 H2O -> dihydroneopterin + 2 H+ + 3 Pi in the cytosol. MAR04816 (EC 3.1.3.1), encoded by ALPL or ALPP or ALPG or ALPI. PMID 1730777. Closed in the default model.
- 2,5-diamino-6-(5-triphosphoryl-3,4-trihydroxy-2-oxopentyl)-amino-4-oxopyrimidine <-> 6-[(1S,2R)-1,2-dihydroxy-3-triphosphooxypropyl]-7,8-dihydropterin + H2O in the cytosol. MAR04817 (EC 3.5.4.16), encoded by GCH1. PMID 10727395.
- 2,5-diaminopyrimidine nucleoside triphosphate + formate + H+ <-> formamidopyrimidine nucleoside triphosphate + H2O in the cytosol. MAR04833 (EC 3.5.4.16), encoded by GCH1. PMID 10727395.
- GTP + H2O -> 6-[(1S,2R)-1,2-dihydroxy-3-triphosphooxypropyl]-7,8-dihydropterin + formate + H+ in the nucleus. MAR04162 (EC 3.5.4.16), encoded by GCH1. PMID 10727395.
- 2,5-diamino-6-(5-triphosphoryl-3,4-trihydroxy-2-oxopentyl)-amino-4-oxopyrimidine <-> 6-[(1S,2R)-1,2-dihydroxy-3-triphosphooxypropyl]-7,8-dihydropterin + H2O in the nucleus. MAR04818 (EC 3.5.4.16), encoded by GCH1. PMID 10727395.
- 6-[(1S,2R)-1,2-dihydroxy-3-triphosphooxypropyl]-7,8-dihydropterin -> 6-pyruvoyltetrahydropterin + triphosphate in the nucleus. MAR08738 (EC 4.2.3.12), encoded by PTS.
- 6-pyruvoyltetrahydropterin + 2 H+ + 2 NADPH -> 2 NADP+ + tetrahydrobiopterin in the nucleus. MAR08739 (EC 1.1.1.153), encoded by SPR.
- 2,5-diaminopyrimidine nucleoside triphosphate + formate + H+ <-> formamidopyrimidine nucleoside triphosphate + H2O in the nucleus. MAR04834 (EC 3.5.4.16), encoded by GCH1. PMID 10727395.
- GTP + H2O -> formamidopyrimidine nucleoside triphosphate in the cytosol. MAR04169 (EC 3.5.4.16), encoded by GCH1. PMID 10727395.
- GTP + H2O -> formamidopyrimidine nucleoside triphosphate in the nucleus. MAR04170 (EC 3.5.4.16), encoded by GCH1. PMID 10727395.
- 4alpha-hydroxytetrahydrobiopterin -> H2O + O2-4a-cyclic-tetrahydrobiopterin in the cytosol. MAR04539 (EC 4.2.1.96), encoded by PCBD2 or PCBD1. PMID 10727395, 8921004, 10727395, 10727395, 10727395. Closed in the default model.
- O2-4a-cyclic-tetrahydrobiopterin -> quinonoid dihydrobiopterin in the cytosol. MAR04541 (EC 4.2.1.96), encoded by PCBD2 or PCBD1. Closed in the default model.
- 4alpha-hydroxytetrahydrobiopterin <-> H2O + quinonoid dihydrobiopterin in the cytosol. MAR04543 (EC 4.2.1.96), encoded by PCBD2 or PCBD1. PMID 1988938, 1355046, 10727395.
- 4alpha-hydroxytetrahydrobiopterin -> H2O + O2-4a-cyclic-tetrahydrobiopterin in the nucleus. MAR04540 (EC 4.2.1.96), encoded by PCBD2 or PCBD1. PMID 10727395, 8921004, 10727395, 10727395, 10727395. Closed in the default model.
- O2-4a-cyclic-tetrahydrobiopterin -> quinonoid dihydrobiopterin in the nucleus. MAR04542 (EC 4.2.1.96), encoded by PCBD2 or PCBD1. PMID 8921004. Closed in the default model.
- 4alpha-hydroxytetrahydrobiopterin -> H2O + quinonoid dihydrobiopterin in the nucleus. MAR04544 (EC 4.2.1.96), encoded by PCBD2 or PCBD1. PMID 1988938, 1355046, 10727395. Closed in the default model.
- 2,5-diamino-6-(5-triphosphoryl-3,4-trihydroxy-2-oxopentyl)-amino-4-oxopyrimidine <-> 2,5-diaminopyrimidine nucleoside triphosphate in the cytosol. MAR04835 (EC 3.5.4.16), encoded by GCH1. PMID 10727395.
- 2,5-diamino-6-(5-triphosphoryl-3,4-trihydroxy-2-oxopentyl)-amino-4-oxopyrimidine <-> 2,5-diaminopyrimidine nucleoside triphosphate in the nucleus. MAR04836 (EC 3.5.4.16), encoded by GCH1. PMID 10727395.
- 4alpha-hydroxytetrahydrobiopterin -> dihydrobiopterin + H2O in the cytosol. MAR08538 (EC 4.2.1.96), encoded by PCBD2 or PCBD1. Closed in the default model.